AGORA2 Shigella flexneri CDC 796 83: CoA synthesis
Organism: Shigella flexneri CDC 796 83
12 reactions and 10 genes.

1. 3-methyl-2-oxobutanoate hydroxymethyltransferase (MOHMT), EC 2.1.2.11
   3-methyl-2-oxobutanoate + H2O + 5,10-Methylenetetrahydrofolate -> 2-Dehydropantoate + 5,6,7,8-Tetrahydrofolate  (cytosol)
   Genes: 945360.3.2047.peg

2. 2-dehydropantoate 2-reductase (DPR), EC 1.1.1.169
   2-Dehydropantoate + H+ + NADPH -> NADP+ + (R)-Pantoate  (cytosol)
   Genes: 945360.3.1755.peg

3. pantothenate synthase (PANTS), EC 6.3.2.1
   beta-alanine + ATP + (R)-Pantoate -> AMP + H+ + (R)-Pantothenate + Diphosphate  (cytosol)
   Genes: 945360.3.2048.peg

4. Pantothenate Kinase (PNTK), EC 2.7.1.33
   ATP + (R)-Pantothenate -> D-4-Phosphopantothenate + ADP + H+  (cytosol)
   Genes: 945360.3.1856_7.peg

5. Phosphopantothenate-Cysteine Ligase (PPNCL3), EC 6.3.2.-, 6.3.2.5
   D-4-Phosphopantothenate + ATP + L-cysteine -> N-((R)-4-Phosphopantothenoyl)-L-cysteine + AMP + H+ + Diphosphate  (cytosol)
   Genes: SGF_RS16920

6. Phosphopantothenoylcysteine Decarboxylase (PPCDC), EC 4.1.1.36
   N-((R)-4-Phosphopantothenoyl)-L-cysteine + H+ -> CO2 + Pantetheine 4-phosphate  (cytosol)
   Genes: 945360.3.956.peg

7. Phosphopantetheine Adenylyltransferase (Ec 2.7.7.3) (PTPAT)
   ATP + H+ + Pantetheine 4-phosphate -> Dephospho-CoA + Diphosphate  (cytosol)
   Genes: 945360.3.961_15.peg

8. Dephospho Coenzyme A Kinase (DPCOAK), EC 2.7.1.24
   ATP + Dephospho-CoA -> ADP + CoA + H+  (cytosol)
   Genes: 945360.3.4192_12.peg

9. ATP:Pantothenate 4-Phosphotransferase (r0578), EC 2.7.1.33
   ATP + pantetheine <-> ADP + H+ + Pantetheine 4-phosphate  (cytosol)
   Genes: 945360.3.1856_7.peg

10. (R)-4-Phosphopantothenate:L-Cysteine Ligase Ec:6.3.2.5 (r0671)
   D-4-Phosphopantothenate + CTP + L-cysteine -> N-((R)-4-Phosphopantothenoyl)-L-cysteine + CMP + H+ + Diphosphate  (cytosol)
   Genes: 945360.3.956.peg

11. acyl-carrier protein synthase (ACPS1), EC 2.7.8.7
   apoprotein + CoA -> acyl carrier protein + H+ + adenosine 3,5-bismonophosphate(4-)  (cytosol)
   Genes: SGF_RS14780

12. [acyl-carrier-protein] phosphodiesterase (ACPpds), EC 3.1.4.14
   acyl carrier protein + H2O -> apoprotein + H+ + Pantetheine 4-phosphate  (cytosol)
   Genes: SGF_RS13580

Genes: SGF_RS14780, SGF_RS13580, 945360.3.4192_12.peg, 945360.3.1755.peg, 945360.3.2047.peg, 945360.3.2048.peg, 945360.3.1856_7.peg, 945360.3.956.peg, SGF_RS16920, 945360.3.961_15.peg